One subsystem of AGORA2 Campylobacter coli 1098, a genome-scale metabolic model of Campylobacter coli 1098, version 2.01: 10 reactions and 13 genes.

- N-acetyl-D-mannosamine 6-phosphate(2-) + H2O + Phosphoenolpyruvate => N-Acetylneuraminate 9-phosphate + phosphate in the cytosol. N-Acetylneuraminate 9-Phosphate Pyruvate-Lyase (Pyruvate-Phosphorylating) (EC 2.5.1.57), encoded by metK [WP_002777165.1].
- UDP-glucosamine <=> UDP-galactosamine in the cytosol. UDPglucosamine 4-epimerase, encoded by CCO23_RS08270 or CCO23_RS06185 or WP_002806629.1.
- D-Fructose 6-phosphate + L-glutamine => D-Glucosamine 6-phosphate + L-glutamate in the cytosol. Glutamine-Fructose-6-Phosphate Transaminase (EC 2.6.1.16), encoded by 887291.3.437.peg.
- N-Acetyl-D-glucosamine 1-phosphate + H+ + UTP => Diphosphate + UDP-N-acetyl-alpha-D-glucosamine(2-) in the cytosol. UDP-N-Acetylglucosamine Diphosphorylase (EC 2.7.7.23), encoded by 887291.3.1580_5_4.peg.
- UDP-N-acetyl-alpha-D-glucosamine(2-) <=> UDP-N-acetyl-D-mannosamine in the cytosol. UDP-N-acetylglucosamine 2-epimerase (EC 5.1.3.14), encoded by CCO23_RS01075 or WP_002807491.1.
- H2O + UDP-N-acetyl-alpha-D-glucosamine(2-) <=> N-acetyl-D-mannosamine + H+ + UDP in the cytosol. UDP-N-acetyl-D-glucosamine 2-epimerase (Hydrolysis) (EC 3.2.1.183, 5.1.3.14, 5.1.3.7), encoded by CCO23_RS01075 or WP_002807491.1.
- N-acetyl-D-mannosamine + H2O + Phosphoenolpyruvate => N-acetylneuraminate + phosphate in the cytosol. N-acetylneuraminate synthase (EC 2.5.1.56, 4.1.3.19), encoded by WP_002807490.1 or metK [WP_002777165.1].
- UDP-N-acetyl-alpha-D-glucosamine(2-) <=> UDP-N-acetyl-D-galactosamine(2-) in the cytosol. UDP-N-Acetylglucosamine 4-Epimerase (EC 5.1.3.7), encoded by WP_002806629.1 or CCO23_RS08270 or CCO23_RS06185.
- (R)-3-Hydroxytetradecanoyl-[acyl-carrier protein] + UDP-N-acetyl-alpha-D-glucosamine(2-) <=> acyl carrier protein + UDP-3-O-(3-hydroxytetradecanoyl)-N-acetylglucosamine in the cytosol. UDP-N-acetylglucosamine acyltransferase (EC 2.3.1.129), encoded by CCO23_RS03470 or lpxA [WP_002778038.1].
- Phosphoenolpyruvate + UDP-N-acetyl-alpha-D-glucosamine(2-) <=> phosphate + UDP-N-acetyl-3-O-(1-carboxyvinyl)-D-glucosamine in the cytosol. UDP-N-acetylglucosamine 1-carboxyvinyltransferase (EC 2.5.1.7), encoded by CCO23_RS01575 or WP_002807419.1.

Subsystem: Aminosugar metabolism